Pathway: Carbon fixation in photosynthetic organisms - Vibrio parahaemolyticus BB22OP
KEGG pathway vpb00710
Organism: Vibrio parahaemolyticus BB22OP (Prokaryotes > Bacteria > other Gammaproteobacteria > Vibrio)
The steps and any description are KEGG's general ones. This genome's genes are matched to them by orthology.
Class: Metabolism > Energy metabolism

CAM (Crassulacean acid metabolism), dark (module M00168, complete in this genome)
1. Phosphoenolpyruvate + CO2 => Oxaloacetate. Orthophosphate + Oxaloacetate <=> H2O + Phosphoenolpyruvate + CO2 (R00345, EC 4.1.1.31). Catalysed by phosphoenolpyruvate carboxylase: VPBB_2618.
2. Oxaloacetate => (S)-Malate. (S)-Malate + NAD+ <=> Oxaloacetate + NADH + H+ (R00342, EC 1.1.1.37). Catalysed by malate dehydrogenase: VPBB_0334.

Reductive pentose phosphate cycle (Calvin cycle) (module M00165, partly present)
1. CO2 + D-Ribulose 1,5-bisphosphate => 3-Phospho-D-glycerate. Reaction R00024. No gene is listed for this step.
2. 3-Phospho-D-glycerate => 3-Phospho-D-glyceroyl phosphate. ATP + 3-Phospho-D-glycerate <=> ADP + 3-Phospho-D-glyceroyl phosphate (R01512, EC 2.7.2.3). Catalysed by phosphoglycerate kinase: VPBB_2420.
3. 3-Phospho-D-glyceroyl phosphate => D-Glyceraldehyde 3-phosphate. D-Glyceraldehyde 3-phosphate + Orthophosphate + NAD+ <=> 3-Phospho-D-glyceroyl phosphate + NADH + H+ (R01061, EC 1.2.1.12). Catalysed by glyceraldehyde 3-phosphate dehydrogenase (phosphorylating): VPBB_A1130.
4. D-Glyceraldehyde 3-phosphate <=> Glycerone phosphate (R01015, EC 5.3.1.1). Catalysed by triosephosphate isomerase (TIM): VPBB_0251.
5. D-Glyceraldehyde 3-phosphate + Glycerone phosphate => D-Fructose 1,6-bisphosphate. D-Fructose 1,6-bisphosphate <=> Glycerone phosphate + D-Glyceraldehyde 3-phosphate (R01068, EC 4.1.2.13). Catalysed by fructose-bisphosphate aldolase, class II: VPBB_2419.
6. D-Fructose 1,6-bisphosphate => D-Fructose 6-phosphate. D-Fructose 1,6-bisphosphate + H2O <=> D-Fructose 6-phosphate + Orthophosphate (R00762, EC 3.1.3.11). Catalysed by fructose-1,6-bisphosphatase II: VPBB_0257; fructose-1,6-bisphosphatase I: VPBB_0323.
7. D-Fructose 6-phosphate + D-Glyceraldehyde 3-phosphate <=> D-Erythrose 4-phosphate + D-Xylulose 5-phosphate (R01067, EC 2.2.1.1). Catalysed by transketolase: VPBB_2425, VPBB_A1082.
8. D-Erythrose 4-phosphate + Glycerone phosphate => Sedoheptulose 1,7-bisphosphate. Sedoheptulose 1,7-bisphosphate <=> Glycerone phosphate + D-Erythrose 4-phosphate (R01829, EC 4.1.2.13). Catalysed by fructose-bisphosphate aldolase, class II: VPBB_2419.
9. From the product of step 7: D-Erythrose 4-phosphate + D-Fructose 6-phosphate => Sedoheptulose 7-phosphate + D-Glyceraldehyde 3-phosphate. Sedoheptulose 7-phosphate + D-Glyceraldehyde 3-phosphate <=> D-Erythrose 4-phosphate + D-Fructose 6-phosphate (R08575, EC 2.2.1.2). Catalysed by transaldolase: VPBB_A1081.
10. From the product of step 8: Sedoheptulose 1,7-bisphosphate => Sedoheptulose 7-phosphate. Reaction R01845. No gene is listed for this step.
11. Sedoheptulose 7-phosphate + D-Glyceraldehyde 3-phosphate <=> D-Ribose 5-phosphate + D-Xylulose 5-phosphate (R01641, EC 2.2.1.1). Catalysed by transketolase: VPBB_2425, VPBB_A1082.
12. D-Ribose 5-phosphate <=> D-Ribulose 5-phosphate (R01056, EC 5.3.1.6). Catalysed by ribose 5-phosphate isomerase A: VPBB_2412.
13. From the product of step 11: D-Xylulose 5-phosphate => D-Ribulose 5-phosphate. D-Ribulose 5-phosphate <=> D-Xylulose 5-phosphate (R01529, EC 5.1.3.1). Catalysed by ribulose-phosphate 3-epimerase: VPBB_2599.
14. D-Ribulose 5-phosphate => D-Ribulose 1,5-bisphosphate. ATP + D-Ribulose 5-phosphate <=> ADP + D-Ribulose 1,5-bisphosphate (R01523, EC 2.7.1.19). Catalysed by phosphoribulokinase: VPBB_2646.

Further reactions
* Oxaloacetate => Phosphoenolpyruvate. ATP + Oxaloacetate <=> ADP + Phosphoenolpyruvate + CO2 (R00341, EC 4.1.1.49). Catalysed by phosphoenolpyruvate carboxykinase (ATP): VPBB_0119.
* (S)-Malate <=> Pyruvate + CO2. (S)-Malate + NADP+ <=> Pyruvate + CO2 + NADPH + H+ (R00216, EC 1.1.1.40). Catalysed by malate dehydrogenase (oxaloacetate-decarboxylating)(NADP+): VPBB_2624.

Modules complete in this genome
* CAM (Crassulacean acid metabolism), dark (M00168)
